One subsystem of Halomonas_elongata_ModelV4 (EnuhBlaise/Halomonas-elongata-Genome-Scale-Model), a genome-scale metabolic model of Halomonas elongata: 20 reactions and 17 genes.
The model file names no subsystems; reactions are grouped by the subsystem or pathway that their identifiers have in BiGG, VMH, KEGG or MetaCyc, so a group may be only a fragment of its pathway.

reaction | equation | compartment | EC | gene rule | PMID
Homoserine O trans acetylase | Acetyl-CoA + L-Homoserine ⇌ CoA + O Acetyl L homoserine | cytosol | 2.3.1.31 | fig_6666666_879901_peg_3177 and fig_6666666_879901_peg_3178 | -
Metb1 | L-Cysteine + O Acetyl L homoserine → Acetate + L-Cystathionine + H+ | cytosol | 2.5.1.48 | - | -
Cystathionine b-lyase | L-Cystathionine + H2O → L-Homocysteine + Ammonium + Pyruvate | cytosol | 4.4.1.8 | fig_6666666_879901_peg_2825 or fig_6666666_879901_peg_2897 | -
Adenosylhomocysteinase | S-Adenosyl-L-homocysteine + H2O ⇌ Adenosine + L-Homocysteine | cytosol | 3.3.1.1 | fig_6666666_879901_peg_2574 | -
Methionine synthase | 5-Methyltetrahydrofolate + L-Homocysteine → H+ + L-Methionine + 5,6,7,8-Tetrahydrofolate | cytosol | 2.1.1.13 | fig_6666666_879901_peg_1472 or fig_6666666_879901_peg_218 | -
Methionine adenosyltransferase | ATP + H2O + L-Methionine → S-Adenosyl-L-methionine + Phosphate + Diphosphate | cytosol | 2.5.1.6 | fig_6666666_879901_peg_2572 or fig_6666666_879901_peg_2690 | -
Cytosine 5 methyltransferase | S-Adenosyl-L-methionine + Cytosine ⇌ S-Adenosyl-L-homocysteine + H+ + 5-Methylcytosine | cytosol | 2.1.1.37 | - | -
S-adenosylhomocysteine nucleosidase | S-Adenosyl-L-homocysteine + H2O → Adenine + S-Ribosyl-L-homocysteine | cytosol | 3.2.2.9 | fig_6666666_879901_peg_1304 or fig_6666666_879901_peg_3932 | -
S-ribosylhomocysteine cleavage enzyme | S-Ribosyl-L-homocysteine → 4,5-dihydroxy-2,3-pentanedione + L-Homocysteine | cytosol | 4.4.1.21 | fig_6666666_879901_peg_2689 | -
4,5-dihydroxy-2,3-pentanedione cyclization (spontaneous) | 4,5-dihydroxy-2,3-pentanedione → (2R,4S)-2-methyl-2,4-dihydroxydihydrofuran-3-one | cytosol | - | none (spontaneous) | -
(2R,4S)-2-methyl-2,3,3,4-tetrahydroxytetrahydrofuran synthesis (spontaneous) | H2O + (2R,4S)-2-methyl-2,4-dihydroxydihydrofuran-3-one → (2R,4S)-2-methyl-2,3,3,4-tetrahydroxytetrahydrofuran | cytosol | - | none (spontaneous) | -
METS | 5-Methyltetrahydrofolate + L-Homocysteine → L-Methionine + 5,6,7,8-Tetrahydrofolate | cytosol | 2.1.1.13 | fig_6666666_879901_peg_1472 or fig_6666666_879901_peg_218 | -
Methionine g lyase | H2O + L-Methionine → 2-Oxobutanoate + Ammonium + Methanethiol | cytosol | 4.4.1.11 | fig_6666666_879901_peg_77 | -
Methionine oxidation (spontaneous) | Hydrogen peroxide + L-Methionine → H2O + L-Methionine Sulfoxide | cytosol | - | none (spontaneous) | -
L-methionine-S-oxide reductase | L-Methionine Sulfoxide + Reduced thioredoxin → H2O + L-Methionine + Oxidized thioredoxin | cytosol | 1.8.4.14 | fig_6666666_879901_peg_189 or fig_6666666_879901_peg_2925 or (fig_6666666_879901_peg_1480 and fig_6666666_879901_peg_189) or (fig_6666666_879901_peg_189 and fig_6666666_879901_peg_2925) | -
Methionine oxidation 2 (spontaneous) | Hydrogen peroxide + L-Methionine → H2O + L-methionine-R-sulfoxide | cytosol | - | none (spontaneous) | -
L-methionine-R-sulfoxide reductase | L-methionine-R-sulfoxide + Reduced thioredoxin → H2O + L-Methionine + Oxidized thioredoxin | cytosol | 1.8.4.14 | fig_6666666_879901_peg_1993 or fig_6666666_879901_peg_2925 or (fig_6666666_879901_peg_1480 and fig_6666666_879901_peg_1993) or (fig_6666666_879901_peg_1993 and fig_6666666_879901_peg_2925) | -
Homoserine O-succinyltransferase | L-Homoserine + Succinyl-CoA → CoA + O-Succinyl-L-homoserine | cytosol | 2.3.1.46 | - | -
O-succinylhomoserine lyase (L-cysteine) | L-Cysteine + O-Succinyl-L-homoserine → L-Cystathionine + H+ + Succinate | cytosol | 2.5.1.48 | fig_6666666_879901_peg_77 | -
O succinylhomoserine lyase  elimination   reversible | H2O + O-Succinyl-L-homoserine → 2-Oxobutanoate + H+ + Ammonium + Succinate | cytosol | 4.2.99.9 | fig_6666666_879901_peg_77 | -

Subsystem: Methionine Metabolism